Pathway: Biosynthesis of amino acids - Methylorubrum zatmanii
KEGG pathway mza01230
Organism: Methylorubrum zatmanii (Prokaryotes > Bacteria > Alphaproteobacteria > Methylorubrum)
Derived from the reference map by orthology, which does not show that the pathway is active here.
Class: Pathway map

This map presents a modular architecture of the biosynthesis pathways of twenty amino acids, which may be viewed as consisting of the core part and its extensions. The core part is the KEGG module for conversion of three-carbon compounds from glyceraldehyde-3P to pyruvate, together with the pathways around serine and glycine. This KEGG module is the most conserved one in the KEGG MODULE database and is found in almost all the completely sequenced genomes. The extensions are the pathways containing the reaction modules RM001, RM033, RM032, and RM002 for biosynthesis of branched-chain amino acids (left) and basic amino acids (bottom), and the pathways for biosynthesis of histidine and aromatic amino acids (top right). It is interesting to note that the so-called essential amino acids that cannot be synthesized in human and other organisms generally appear in these extensions. Furthermore, the bottom extension of basic amino acids appears to be most divergent containing multiple pathways for lysine biosynthesis and multiple gene sets for arginine biosynthesis.

Valine/isoleucine biosynthesis, pyruvate => valine / 2-oxobutanoate => isoleucine (module M00019, complete in this genome):
Step 1: Pyruvate => (S)-2-Acetolactate. (S)-2-Acetolactate + CO2 <=> 2 Pyruvate (R00226, EC 2.2.1.6). Catalysed by acetolactate synthase I/II/III large subunit: B2G69_04975, B2G69_06645; acetolactate synthase I/III small subunit: B2G69_06655.
Step 2: (S)-2-Acetolactate <=> 3-Hydroxy-3-methyl-2-oxobutanoic acid (R05071, EC 1.1.1.86). Catalysed by ketol-acid reductoisomerase: B2G69_08685.
Step 3: 3-Hydroxy-3-methyl-2-oxobutanoic acid => (R)-2,3-Dihydroxy-3-methylbutanoate. (R)-2,3-Dihydroxy-3-methylbutanoate + NADP+ <=> 3-Hydroxy-3-methyl-2-oxobutanoic acid + NADPH + H+ (R04440, EC 1.1.1.86). Catalysed by ketol-acid reductoisomerase: B2G69_08685.
  Alternative to steps 2-3: (S)-2-Acetolactate => (R)-2,3-Dihydroxy-3-methylbutanoate. (R)-2,3-Dihydroxy-3-methylbutanoate + NADP+ <=> (S)-2-Acetolactate + NADPH + H+ (R04439, EC 1.1.1.86). Catalysed by ketol-acid reductoisomerase: B2G69_08685.
Step 4: (R)-2,3-Dihydroxy-3-methylbutanoate => 3-Methyl-2-oxobutanoic acid. (R)-2,3-Dihydroxy-3-methylbutanoate <=> 3-Methyl-2-oxobutanoic acid + H2O (R04441, EC 4.2.1.9). Catalysed by dihydroxy-acid dehydratase: B2G69_17235, B2G69_20910.
Step 5: 3-Methyl-2-oxobutanoic acid <=> L-Valine. L-Valine + 2-Oxoglutarate <=> 3-Methyl-2-oxobutanoic acid + L-Glutamate (R01214, EC 2.6.1.42). Catalysed by branched-chain amino acid aminotransferase: B2G69_01415, B2G69_04985, B2G69_20370.
Step 6: New starting compound: 2-Oxobutanoate => (S)-2-Aceto-2-hydroxybutanoate. Pyruvate + 2-Oxobutanoate <=> (S)-2-Aceto-2-hydroxybutanoate + CO2 (R08648, EC 2.2.1.6). Catalysed by acetolactate synthase I/II/III large subunit: B2G69_04975, B2G69_06645; acetolactate synthase I/III small subunit: B2G69_06655.
Step 7: (S)-2-Aceto-2-hydroxybutanoate <=> (R)-3-Hydroxy-3-methyl-2-oxopentanoate (R05069, EC 1.1.1.86). Catalysed by ketol-acid reductoisomerase: B2G69_08685.
Step 8: (R)-3-Hydroxy-3-methyl-2-oxopentanoate => (R)-2,3-Dihydroxy-3-methylpentanoate. (R)-2,3-Dihydroxy-3-methylpentanoate + NADP+ <=> (R)-3-Hydroxy-3-methyl-2-oxopentanoate + NADPH + H+ (R05068, EC 1.1.1.86). Catalysed by ketol-acid reductoisomerase: B2G69_08685.
Step 9: (R)-2,3-Dihydroxy-3-methylpentanoate => (S)-3-Methyl-2-oxopentanoic acid. (R)-2,3-Dihydroxy-3-methylpentanoate <=> (S)-3-Methyl-2-oxopentanoic acid + H2O (R05070, EC 4.2.1.9). Catalysed by dihydroxy-acid dehydratase: B2G69_17235, B2G69_20910.
Step 10: (S)-3-Methyl-2-oxopentanoic acid <=> L-Isoleucine. L-Isoleucine + 2-Oxoglutarate <=> (S)-3-Methyl-2-oxopentanoic acid + L-Glutamate (R02199, EC 2.6.1.42). Catalysed by branched-chain amino acid aminotransferase: B2G69_01415, B2G69_04985, B2G69_20370.

Lysine biosynthesis, succinyl-DAP pathway, aspartate => lysine (module M00016, complete in this genome):
Step 1: L-Aspartate => 4-Phospho-L-aspartate. ATP + L-Aspartate <=> ADP + 4-Phospho-L-aspartate (R00480, EC 2.7.2.4). Catalysed by aspartate kinase: B2G69_11780.
Step 2: 4-Phospho-L-aspartate => L-Aspartate 4-semialdehyde. L-Aspartate 4-semialdehyde + Orthophosphate + NADP+ <=> 4-Phospho-L-aspartate + NADPH + H+ (R02291, EC 1.2.1.11). Catalysed by aspartate-semialdehyde dehydrogenase: B2G69_21050.
Step 3: L-Aspartate 4-semialdehyde => (2S,4S)-4-Hydroxy-2,3,4,5-tetrahydrodipicolinate. L-Aspartate 4-semialdehyde + Pyruvate <=> (2S,4S)-4-Hydroxy-2,3,4,5-tetrahydrodipicolinate + H2O (R10147, EC 4.3.3.7). Catalysed by 4-hydroxy-tetrahydrodipicolinate synthase: B2G69_10245, B2G69_23525.
Step 4: (2S,4S)-4-Hydroxy-2,3,4,5-tetrahydrodipicolinate => 2,3,4,5-Tetrahydrodipicolinate. 2,3,4,5-Tetrahydrodipicolinate + NAD+ + H2O <=> (2S,4S)-4-Hydroxy-2,3,4,5-tetrahydrodipicolinate + NADH + H+ (R04198, EC 1.17.1.8). Catalysed by 4-hydroxy-tetrahydrodipicolinate reductase: B2G69_19970. Alternatively: 2,3,4,5-Tetrahydrodipicolinate + NADP+ + H2O <=> (2S,4S)-4-Hydroxy-2,3,4,5-tetrahydrodipicolinate + NADPH + H+ (R04199, EC 1.17.1.8). Catalysed by 4-hydroxy-tetrahydrodipicolinate reductase: B2G69_19970.
Step 5: 2,3,4,5-Tetrahydrodipicolinate => N-Succinyl-2-L-amino-6-oxoheptanedioate. Succinyl-CoA + 2,3,4,5-Tetrahydrodipicolinate + H2O <=> CoA + N-Succinyl-2-L-amino-6-oxoheptanedioate (R04365, EC 2.3.1.117). Catalysed by 2,3,4,5-tetrahydropyridine-2,6-dicarboxylate N-succinyltransferase: B2G69_15510.
Step 6: N-Succinyl-2-L-amino-6-oxoheptanedioate => N-Succinyl-LL-2,6-diaminoheptanedioate. N-Succinyl-LL-2,6-diaminoheptanedioate + 2-Oxoglutarate <=> N-Succinyl-2-L-amino-6-oxoheptanedioate + L-Glutamate (R04475, EC 2.6.1.17). Catalysed by acetylornithine/N-succinyldiaminopimelate aminotransferase: B2G69_02285; N-succinyldiaminopimelate aminotransferase: B2G69_20020.
Step 7: N-Succinyl-LL-2,6-diaminoheptanedioate => LL-2,6-Diaminoheptanedioate. N-Succinyl-LL-2,6-diaminoheptanedioate + H2O <=> Succinate + LL-2,6-Diaminoheptanedioate (R02734, EC 3.5.1.18). Catalysed by succinyl-diaminopimelate desuccinylase: B2G69_15825.
Step 8: LL-2,6-Diaminoheptanedioate <=> meso-2,6-Diaminoheptanedioate (R02735, EC 5.1.1.7). Catalysed by diaminopimelate epimerase: B2G69_21140.
Step 9: meso-2,6-Diaminoheptanedioate => L-Lysine. meso-2,6-Diaminoheptanedioate <=> L-Lysine + CO2 (R00451, EC 4.1.1.20). Catalysed by diaminopimelate decarboxylase: B2G69_16595, B2G69_24685.

Methionine biosynthesis, aspartate => homoserine => methionine (module M00017, complete in this genome):
Step 1: L-Aspartate => 4-Phospho-L-aspartate. Reaction R00480 (B2G69_11780), as in step 1 of module M00016.
Step 2: 4-Phospho-L-aspartate => L-Aspartate 4-semialdehyde. Reaction R02291 (B2G69_21050), as in step 2 of module M00016.
Step 3: L-Aspartate 4-semialdehyde => L-Homoserine. L-Homoserine + NAD+ <=> L-Aspartate 4-semialdehyde + NADH + H+ (R01773, EC 1.1.1.3). Catalysed by homoserine dehydrogenase: B2G69_17300. Alternatively: L-Homoserine + NADP+ <=> L-Aspartate 4-semialdehyde + NADPH + H+ (R01775, EC 1.1.1.3). Catalysed by homoserine dehydrogenase: B2G69_17300.
Step 4: L-Homoserine => O-Succinyl-L-homoserine. Succinyl-CoA + L-Homoserine <=> CoA + O-Succinyl-L-homoserine (R01777, EC 2.3.1.46). Catalysed by homoserine O-acetyltransferase/O-succinyltransferase: B2G69_02245, B2G69_16465, B2G69_24440; homoserine O-succinyltransferase/O-acetyltransferase: B2G69_05000.
Step 5: O-Succinyl-L-homoserine => L-Cystathionine. O-Succinyl-L-homoserine + L-Cysteine <=> L-Cystathionine + Succinate (R03260, EC 2.5.1.48). Catalysed by cystathionine gamma-synthase: B2G69_21855.
Step 6: From the product of step 3: L-Homoserine => O-Phospho-L-homoserine. ATP + L-Homoserine <=> ADP + O-Phospho-L-homoserine (R01771, EC 2.7.1.39). Catalysed by homoserine kinase type II: B2G69_20405.
Step 7: O-Phospho-L-homoserine => L-Cystathionine. Reaction R13363. No gene is listed for this step.
Step 8: L-Cystathionine => L-Homocysteine. L-Cystathionine + H2O <=> L-Homocysteine + Ammonia + Pyruvate (R01286, EC 4.4.1.13). Catalysed by cysteine-S-conjugate beta-lyase: B2G69_03200.
Step 9: L-Homocysteine => L-Methionine. 5-Methyltetrahydrofolate + L-Homocysteine <=> Tetrahydrofolate + L-Methionine (R00946, EC 2.1.1.13). Catalysed by 5-methyltetrahydrofolate--homocysteine methyltransferase: B2G69_15655.

Histidine biosynthesis, PRPP => histidine (module M00026, complete in this genome):
Step 1: 5-Phospho-alpha-D-ribose 1-diphosphate => 1-(5-Phospho-D-ribosyl)-ATP. 1-(5-Phospho-D-ribosyl)-ATP + Diphosphate <=> ATP + 5-Phospho-alpha-D-ribose 1-diphosphate (R01071, EC 2.4.2.17). Catalysed by ATP phosphoribosyltransferase: B2G69_15125; ATP phosphoribosyltransferase regulatory subunit: B2G69_15130.
Step 2: 1-(5-Phospho-D-ribosyl)-ATP => Phosphoribosyl-AMP. 1-(5-Phospho-D-ribosyl)-ATP + H2O <=> Phosphoribosyl-AMP + Diphosphate (R04035, EC 3.6.1.31). Catalysed by phosphoribosyl-ATP pyrophosphohydrolase: B2G69_20200.
Step 3: Phosphoribosyl-AMP => 5-(5-Phospho-D-ribosylaminoformimino)-1-(5-phosphoribosyl)-imidazole-4-carboxamide. Phosphoribosyl-AMP + H2O <=> 5-(5-Phospho-D-ribosylaminoformimino)-1-(5-phosphoribosyl)-imidazole-4-carboxamide (R04037, EC 3.5.4.19). Catalysed by phosphoribosyl-AMP cyclohydrolase: B2G69_18925.
Step 4: 5-(5-Phospho-D-ribosylaminoformimino)-1-(5-phosphoribosyl)-imidazole-4-carboxamide <=> N-(5'-Phospho-D-1'-ribulosylformimino)-5-amino-1-(5''-phospho-D-ribosyl)-4-imidazolecarboxamide (R04640, EC 5.3.1.16). Catalysed by phosphoribosylformimino-5-aminoimidazole carboxamide ribotide isomerase: B2G69_16835, B2G69_20190.
Step 5: N-(5'-Phospho-D-1'-ribulosylformimino)-5-amino-1-(5''-phospho-D-ribosyl)-4-imidazolecarboxamide => D-erythro-1-(Imidazol-4-yl)glycerol 3-phosphate. N-(5'-Phospho-D-1'-ribulosylformimino)-5-amino-1-(5''-phospho-D-ribosyl)-4-imidazolecarboxamide + L-Glutamine <=> D-erythro-1-(Imidazol-4-yl)glycerol 3-phosphate + 1-(5'-Phosphoribosyl)-5-amino-4-imidazolecarboxamide + L-Glutamate (R04558, EC 4.3.2.10). Catalysed by imidazole glycerol-phosphate synthase subunit HisF: B2G69_20195; imidazole glycerol-phosphate synthase subunit HisH: B2G69_20185.
Step 6: D-erythro-1-(Imidazol-4-yl)glycerol 3-phosphate => 3-(Imidazol-4-yl)-2-oxopropyl phosphate. D-erythro-1-(Imidazol-4-yl)glycerol 3-phosphate <=> 3-(Imidazol-4-yl)-2-oxopropyl phosphate + H2O (R03457, EC 4.2.1.19). Catalysed by imidazoleglycerol-phosphate dehydratase: B2G69_20175.
Step 7: 3-(Imidazol-4-yl)-2-oxopropyl phosphate => L-Histidinol phosphate. L-Histidinol phosphate + 2-Oxoglutarate <=> 3-(Imidazol-4-yl)-2-oxopropyl phosphate + L-Glutamate (R03243, EC 2.6.1.9). Catalysed by histidinol-phosphate aminotransferase: B2G69_15615.
Step 8: L-Histidinol phosphate => L-Histidinol. L-Histidinol phosphate + H2O <=> L-Histidinol + Orthophosphate (R03013, EC 3.1.3.15). Catalysed by histidinol-phosphatase: B2G69_00560, B2G69_04770.
Step 9: L-Histidinol => L-Histidinal. L-Histidinol + NAD+ <=> L-Histidinal + NADH + H+ (R03012, EC 1.1.1.23). Catalysed by histidinol dehydrogenase: B2G69_17385.
Step 10: L-Histidinal => L-Histidine. L-Histidinal + H2O + NAD+ <=> L-Histidine + NADH + H+ (R01163, EC 1.1.1.23). Catalysed by histidinol dehydrogenase: B2G69_17385.

Shikimate pathway, phosphoenolpyruvate + erythrose-4P => chorismate (module M00022, complete in this genome):
Step 1: Phosphoenolpyruvate + D-Erythrose 4-phosphate => 2-Dehydro-3-deoxy-D-arabino-heptonate 7-phosphate. Phosphoenolpyruvate + D-Erythrose 4-phosphate + H2O <=> 2-Dehydro-3-deoxy-D-arabino-heptonate 7-phosphate + Orthophosphate (R01826, EC 2.5.1.54). Catalysed by 3-deoxy-7-phosphoheptulonate synthase: B2G69_17440.
Step 2: 2-Dehydro-3-deoxy-D-arabino-heptonate 7-phosphate => 3-Dehydroquinate. 2-Dehydro-3-deoxy-D-arabino-heptonate 7-phosphate <=> 3-Dehydroquinate + Orthophosphate (R03083, EC 4.2.3.4). Catalysed by shikimate kinase / 3-dehydroquinate synthase: B2G69_15865.
Step 3: 3-Dehydroquinate => 3-Dehydroshikimate. 3-Dehydroquinate <=> 3-Dehydroshikimate + H2O (R03084, EC 4.2.1.10). Catalysed by 3-dehydroquinate dehydratase II: B2G69_12420.
Step 4: 3-Dehydroshikimate => Shikimate. Shikimate + NADP+ <=> 3-Dehydroshikimate + NADPH + H+ (R02413, EC 1.1.1.25). Catalysed by shikimate dehydrogenase: B2G69_15080.
Step 5: Shikimate => Shikimate 3-phosphate. ATP + Shikimate <=> ADP + Shikimate 3-phosphate (R02412, EC 2.7.1.71). Catalysed by shikimate kinase / 3-dehydroquinate synthase: B2G69_15865.
Step 6: Shikimate 3-phosphate => 5-O-(1-Carboxyvinyl)-3-phosphoshikimate. Phosphoenolpyruvate + Shikimate 3-phosphate <=> Orthophosphate + 5-O-(1-Carboxyvinyl)-3-phosphoshikimate (R03460, EC 2.5.1.19). Catalysed by 3-phosphoshikimate 1-carboxyvinyltransferase: B2G69_18095.
Step 7: 5-O-(1-Carboxyvinyl)-3-phosphoshikimate => Chorismate. 5-O-(1-Carboxyvinyl)-3-phosphoshikimate <=> Chorismate + Orthophosphate (R01714, EC 4.2.3.5). Catalysed by chorismate synthase: B2G69_22515.

Tryptophan biosynthesis, chorismate => tryptophan (module M00023, complete in this genome):
Step 1: Chorismate => Anthranilate. Chorismate + Ammonia <=> Anthranilate + Pyruvate + H2O (R00985, EC 4.1.3.27). Catalysed by anthranilate synthase component I: B2G69_05310; anthranilate synthase component II: B2G69_05320. Alternatively: Chorismate + L-Glutamine <=> Anthranilate + Pyruvate + L-Glutamate (R00986, EC 4.1.3.27). Catalysed by anthranilate synthase component I: B2G69_05310; anthranilate synthase component II: B2G69_05320.
Step 2: Anthranilate => N-(5-Phospho-D-ribosyl)anthranilate. N-(5-Phospho-D-ribosyl)anthranilate + Diphosphate <=> Anthranilate + 5-Phospho-alpha-D-ribose 1-diphosphate (R01073, EC 2.4.2.18). Catalysed by anthranilate phosphoribosyltransferase: B2G69_05325.
Step 3: N-(5-Phospho-D-ribosyl)anthranilate <=> 1-(2-Carboxyphenylamino)-1-deoxy-D-ribulose 5-phosphate (R03509, EC 5.3.1.24). Catalysed by phosphoribosylanthranilate isomerase: B2G69_08255.
Step 4: 1-(2-Carboxyphenylamino)-1-deoxy-D-ribulose 5-phosphate => Indoleglycerol phosphate. 1-(2-Carboxyphenylamino)-1-deoxy-D-ribulose 5-phosphate <=> Indoleglycerol phosphate + CO2 + H2O (R03508, EC 4.1.1.48). Catalysed by indole-3-glycerol phosphate synthase: B2G69_05330.
Step 5: Indoleglycerol phosphate => L-Tryptophan. L-Serine + Indoleglycerol phosphate <=> L-Tryptophan + D-Glyceraldehyde 3-phosphate + H2O (R02722, EC 4.2.1.20). Catalysed by tryptophan synthase alpha chain: B2G69_04215; tryptophan synthase beta chain: B2G69_08250.

Ornithine biosynthesis, glutamate => ornithine (module M00028, complete in this genome):
Step 1: L-Glutamate => N-Acetyl-L-glutamate. Acetyl-CoA + L-Glutamate <=> CoA + N-Acetyl-L-glutamate (R00259, EC 2.3.1.1). Catalysed by glutamate N-acetyltransferase / amino-acid N-acetyltransferase: B2G69_08825.
Step 2: N-Acetyl-L-glutamate => N-Acetyl-L-glutamate 5-phosphate. ATP + N-Acetyl-L-glutamate <=> ADP + N-Acetyl-L-glutamate 5-phosphate (R02649, EC 2.7.2.8). Catalysed by acetylglutamate kinase: B2G69_19315.
Step 3: N-Acetyl-L-glutamate 5-phosphate => N-Acetyl-L-glutamate 5-semialdehyde. N-Acetyl-L-glutamate 5-semialdehyde + Orthophosphate + NADP+ <=> N-Acetyl-L-glutamate 5-phosphate + NADPH + H+ (R03443, EC 1.2.1.38). Catalysed by N-acetyl-gamma-glutamyl-phosphate reductase: B2G69_04365.
Step 4: N-Acetyl-L-glutamate 5-semialdehyde => N-Acetylornithine. N-Acetylornithine + 2-Oxoglutarate <=> N-Acetyl-L-glutamate 5-semialdehyde + L-Glutamate (R02283, EC 2.6.1.11). Catalysed by acetylornithine/N-succinyldiaminopimelate aminotransferase: B2G69_02285.
Step 5: N-Acetylornithine => L-Ornithine. N-Acetylornithine + H2O <=> Acetate + L-Ornithine (R00669, EC 3.5.1.16). Catalysed by acetylornithine deacetylase: B2G69_09075. Alternatively: N-Acetylornithine + L-Glutamate <=> L-Ornithine + N-Acetyl-L-glutamate (R02282, EC 2.3.1.35). Catalysed by glutamate N-acetyltransferase / amino-acid N-acetyltransferase: B2G69_08825.

Glycolysis, core module involving three-carbon compounds (module M00002, complete in this genome):
Step 1: Glycerone phosphate <=> D-Glyceraldehyde 3-phosphate. D-Glyceraldehyde 3-phosphate <=> Glycerone phosphate (R01015, EC 5.3.1.1). Catalysed by triosephosphate isomerase (TIM): B2G69_05300.
Step 2: D-Glyceraldehyde 3-phosphate <=> 3-Phospho-D-glyceroyl phosphate. D-Glyceraldehyde 3-phosphate + Orthophosphate + NAD+ <=> 3-Phospho-D-glyceroyl phosphate + NADH + H+ (R01061, EC 1.2.1.12). Catalysed by glyceraldehyde 3-phosphate dehydrogenase (phosphorylating): B2G69_19445.
Step 3: 3-Phospho-D-glyceroyl phosphate <=> 3-Phospho-D-glycerate. ATP + 3-Phospho-D-glycerate <=> ADP + 3-Phospho-D-glyceroyl phosphate (R01512, EC 2.7.2.3). Catalysed by phosphoglycerate kinase: B2G69_19455.
Step 4: 3-Phospho-D-glycerate <=> 2-Phospho-D-glycerate. 2-Phospho-D-glycerate <=> 3-Phospho-D-glycerate (R01518, EC 5.4.2.11). Catalysed by 2,3-bisphosphoglycerate-dependent phosphoglycerate mutase: B2G69_07925, B2G69_14065, B2G69_19965.
Step 5: 2-Phospho-D-glycerate <=> Phosphoenolpyruvate. 2-Phospho-D-glycerate <=> Phosphoenolpyruvate + H2O (R00658, EC 4.2.1.11). Catalysed by enolase 1/2/3: B2G69_21480.
Step 6: Phosphoenolpyruvate => Pyruvate. ATP + Pyruvate <=> ADP + Phosphoenolpyruvate (R00200, EC 2.7.1.40). Catalysed by pyruvate kinase: B2G69_21260.

Pentose phosphate pathway, non-oxidative phase, fructose-6P => ribose-5P (module M00007, complete in this genome):
Step 1: D-Fructose 6-phosphate + D-Glyceraldehyde 3-phosphate <=> D-Erythrose 4-phosphate + D-Xylulose 5-phosphate (R01067, EC 2.2.1.1). Catalysed by transketolase: B2G69_04485, B2G69_17910, B2G69_17915.
Step 2: D-Erythrose 4-phosphate + D-Fructose 6-phosphate <=> Sedoheptulose 7-phosphate + D-Glyceraldehyde 3-phosphate. Sedoheptulose 7-phosphate + D-Glyceraldehyde 3-phosphate <=> D-Erythrose 4-phosphate + D-Fructose 6-phosphate (R08575, EC 2.2.1.2). Catalysed by transaldolase / glucose-6-phosphate isomerase: B2G69_04490.
Step 3: Sedoheptulose 7-phosphate + D-Glyceraldehyde 3-phosphate <=> D-Ribose 5-phosphate + D-Xylulose 5-phosphate (R01641, EC 2.2.1.1). Catalysed by transketolase: B2G69_04485, B2G69_17910, B2G69_17915.
Step 4: D-Xylulose 5-phosphate <=> D-Ribulose 5-phosphate. D-Ribulose 5-phosphate <=> D-Xylulose 5-phosphate (R01529, EC 5.1.3.1). Catalysed by ribulose-phosphate 3-epimerase: B2G69_11935.
Step 5: D-Ribulose 5-phosphate <=> D-Ribose 5-phosphate. D-Ribose 5-phosphate <=> D-Ribulose 5-phosphate (R01056, EC 5.3.1.6). Catalysed by ribose 5-phosphate isomerase A: B2G69_19095.

Serine biosynthesis, glycerate-3P => serine (module M00020, complete in this genome):
Step 1: 3-Phospho-D-glycerate <=> 3-Phosphonooxypyruvate. 3-Phospho-D-glycerate + NAD+ <=> 3-Phosphonooxypyruvate + NADH + H+ (R01513, EC 1.1.1.95). Catalysed by D-3-phosphoglycerate dehydrogenase / 2-oxoglutarate reductase: B2G69_08445, B2G69_10065.
Step 2: 3-Phosphonooxypyruvate <=> O-Phospho-L-serine. O-Phospho-L-serine + 2-Oxoglutarate <=> 3-Phosphonooxypyruvate + L-Glutamate (R04173, EC 2.6.1.52). Catalysed by phosphoserine aminotransferase: B2G69_10060.
Step 3: O-Phospho-L-serine => L-Serine. O-Phospho-L-serine + H2O <=> L-Serine + Orthophosphate (R00582, EC 3.1.3.3). Catalysed by phosphoserine phosphatase: B2G69_20805.

Citrate cycle, first carbon oxidation, oxaloacetate => 2-oxoglutarate (module M00010, complete in this genome):
Step 1: Oxaloacetate + Acetyl-CoA => Citrate. Citrate + CoA <=> Acetyl-CoA + H2O + Oxaloacetate (R00351, EC 2.3.3.1). Catalysed by citrate synthase: B2G69_05380.
Step 2: Citrate => Isocitrate. Citrate <=> cis-Aconitate + H2O (R01325, EC 4.2.1.3). Catalysed by aconitate hydratase A / 2-methylisocitrate dehydratase: B2G69_20705. Then: Isocitrate <=> cis-Aconitate + H2O (R01900, EC 4.2.1.3). Catalysed by aconitate hydratase A / 2-methylisocitrate dehydratase: B2G69_20705. Alternatively: Citrate <=> Isocitrate (R01324, EC 4.2.1.3). Catalysed by aconitate hydratase A / 2-methylisocitrate dehydratase: B2G69_20705.
Step 3: Isocitrate => 2-Oxoglutarate. Isocitrate + NADP+ <=> Oxalosuccinate + NADPH + H+ (R01899, EC 1.1.1.42). Catalysed by isocitrate dehydrogenase: B2G69_23270. Then: Oxalosuccinate <=> 2-Oxoglutarate + CO2 (R00268, EC 1.1.1.42). Catalysed by isocitrate dehydrogenase: B2G69_23270. Alternatively: Isocitrate + NADP+ <=> 2-Oxoglutarate + CO2 + NADPH + H+ (R00267, EC 1.1.1.42). Catalysed by isocitrate dehydrogenase: B2G69_23270.

Proline biosynthesis, glutamate => proline (module M00015, complete in this genome):
Step 1: L-Glutamate => L-Glutamyl 5-phosphate. ATP + L-Glutamate <=> ADP + L-Glutamyl 5-phosphate (R00239, EC 2.7.2.11). Catalysed by glutamate 5-kinase: B2G69_21900.
Step 2: L-Glutamyl 5-phosphate => L-Glutamate 5-semialdehyde. L-Glutamate 5-semialdehyde + Orthophosphate + NADP+ <=> L-Glutamyl 5-phosphate + NADPH + H+ (R03313, EC 1.2.1.41). Catalysed by glutamate-5-semialdehyde dehydrogenase: B2G69_21905.
Step 3: L-Glutamate 5-semialdehyde => (S)-1-Pyrroline-5-carboxylate. L-Glutamate 5-semialdehyde <=> (S)-1-Pyrroline-5-carboxylate + H2O (R03314). Non-enzymatic.
Step 4: (S)-1-Pyrroline-5-carboxylate => L-Proline. L-Proline + NADP+ <=> (S)-1-Pyrroline-5-carboxylate + NADPH + H+ (R01251, EC 1.5.1.2). Catalysed by pyrroline-5-carboxylate reductase: B2G69_00655.

Arginine biosynthesis, ornithine => arginine (module M00844, complete in this genome):
Step 1: Carbamoyl phosphate + L-Ornithine => L-Citrulline. Carbamoyl phosphate + L-Ornithine <=> Orthophosphate + L-Citrulline (R01398, EC 2.1.3.3). Catalysed by ornithine carbamoyltransferase: B2G69_02290.
Step 2: L-Citrulline + L-Aspartate => N-(L-Arginino)succinate. ATP + L-Citrulline + L-Aspartate <=> AMP + Diphosphate + N-(L-Arginino)succinate (R01954, EC 6.3.4.5). Catalysed by argininosuccinate synthase: B2G69_19070.
Step 3: N-(L-Arginino)succinate => L-Arginine + Fumarate. N-(L-Arginino)succinate <=> Fumarate + L-Arginine (R01086, EC 4.3.2.1). Catalysed by argininosuccinate lyase: B2G69_23995.

Cysteine biosynthesis, serine => cysteine (module M00021, complete in this genome):
Step 1: L-Serine => O-Acetyl-L-serine. L-Serine + Acetyl-CoA <=> O-Acetyl-L-serine + CoA (R00586, EC 2.3.1.30). Catalysed by serine O-acetyltransferase: B2G69_13160, B2G69_18010.
Step 2: O-Acetyl-L-serine + Hydrogen sulfide => L-Cysteine. O-Acetyl-L-serine + Hydrogen sulfide <=> L-Cysteine + Acetate (R00897, EC 2.5.1.47). Catalysed by cysteine synthase: B2G69_11850, B2G69_14580.

Phenylalanine biosynthesis, chorismate => phenylpyruvate => phenylalanine (module M00024, partly present):
Step 1: Chorismate <=> Prephenate (R01715, EC 5.4.99.5). Catalysed by chorismate mutase: B2G69_10025.
Step 2: Prephenate => Phenylpyruvate. Prephenate <=> Phenylpyruvate + H2O + CO2 (R01373, EC 4.2.1.51). Catalysed by prephenate dehydratase: B2G69_08950.
Step 3: Phenylpyruvate => L-Phenylalanine. L-Phenylalanine + 2-Oxoglutarate <=> Phenylpyruvate + L-Glutamate (R00694, EC 2.6.1.1, 2.6.1.9). Catalysed by aspartate aminotransferase: B2G69_17805; histidinol-phosphate aminotransferase: B2G69_15615.

Isoleucine biosynthesis, pyruvate => 2-oxobutanoate (module M00535, partly present):
Step 1: Pyruvate => (R)-2-Methylmalate. Reaction R07399. No gene is listed for this step.
Step 2: (R)-2-Methylmalate => 2-Methylmaleate. (R)-2-Methylmalate <=> 2-Methylmaleate + H2O (R03896, EC 4.2.1.35). Catalysed by 3-isopropylmalate/(R)-2-methylmalate dehydratase large subunit: B2G69_03715; 3-isopropylmalate/(R)-2-methylmalate dehydratase small subunit: B2G69_08735.
Step 3: 2-Methylmaleate => D-erythro-3-Methylmalate. 2-Methylmaleate + H2O <=> D-erythro-3-Methylmalate (R03898, EC 4.2.1.35). Catalysed by 3-isopropylmalate/(R)-2-methylmalate dehydratase large subunit: B2G69_03715; 3-isopropylmalate/(R)-2-methylmalate dehydratase small subunit: B2G69_08735.
Step 4: D-erythro-3-Methylmalate => 2-Oxobutanoate. 2-Oxobutanoate + CO2 + NADH + H+ <=> D-erythro-3-Methylmalate + NAD+ (R00994, EC 1.1.1.85). Catalysed by 3-isopropylmalate dehydrogenase: B2G69_20055.

Further reactions:
  N-Acetyl-L-citrulline => L-Citrulline. N-Acetyl-L-citrulline + H2O <=> Acetate + L-Citrulline (R09107, EC 3.5.1.16). Catalysed by acetylornithine deacetylase: B2G69_09075.
  L-Threonine => 2-Oxobutanoate. L-Threonine <=> 2-Oxobutanoate + Ammonia (R00996, EC 4.3.1.19). Catalysed by threonine dehydratase: B2G69_22720.
  L-Methionine => S-Adenosyl-L-methionine. Orthophosphate + Diphosphate + S-Adenosyl-L-methionine <=> ATP + L-Methionine + H2O (R00177, EC 2.5.1.6). Catalysed by S-adenosylmethionine synthetase: B2G69_24085.
  L-Arginine => L-Ornithine + Urea. L-Arginine + H2O <=> L-Ornithine + Urea (R00551, EC 3.5.3.1). Catalysed by arginase: B2G69_09465.
  O-Phospho-L-homoserine => L-Threonine. O-Phospho-L-homoserine + H2O <=> L-Threonine + Orthophosphate (R01466, EC 4.2.3.1). Catalysed by threonine synthase: B2G69_23830.
  D-Fructose 1,6-bisphosphate <=> D-Glyceraldehyde 3-phosphate. D-Fructose 1,6-bisphosphate <=> Glycerone phosphate + D-Glyceraldehyde 3-phosphate (R01068, EC 4.1.2.13). Catalysed by fructose-bisphosphate aldolase, class II: B2G69_19460.
  Prephenate => 3-(4-Hydroxyphenyl)pyruvate. Prephenate + NAD+ <=> 3-(4-Hydroxyphenyl)pyruvate + CO2 + NADH + H+ (R01728, EC 1.3.1.12). Catalysed by cyclohexadieny/prephenate dehydrogenase: B2G69_15610.
  3-(4-Hydroxyphenyl)pyruvate => L-Tyrosine. L-Tyrosine + 2-Oxoglutarate <=> 3-(4-Hydroxyphenyl)pyruvate + L-Glutamate (R00734, EC 2.6.1.1, 2.6.1.9). Catalysed by aspartate aminotransferase: B2G69_17805; histidinol-phosphate aminotransferase: B2G69_15615.
  L-Arogenate => L-Tyrosine. L-Arogenate + NAD+ <=> L-Tyrosine + CO2 + NADH + H+ (R00732, EC 1.3.1.43). Catalysed by cyclohexadieny/prephenate dehydrogenase: B2G69_15610.
  L-Arogenate => L-Phenylalanine. L-Arogenate <=> L-Phenylalanine + H2O + CO2 (R00691, EC 4.2.1.51). Catalysed by prephenate dehydratase: B2G69_08950.
  D-Ribose 5-phosphate => 5-Phospho-alpha-D-ribose 1-diphosphate. ATP + D-Ribose 5-phosphate <=> AMP + 5-Phospho-alpha-D-ribose 1-diphosphate (R01049, EC 2.7.6.1). Catalysed by ribose-phosphate pyrophosphokinase: B2G69_01180.
  3-Methyl-2-oxobutanoic acid => alpha-Isopropylmalate. alpha-Isopropylmalate + CoA <=> Acetyl-CoA + 3-Methyl-2-oxobutanoic acid + H2O (R01213, EC 2.3.3.13). Catalysed by 2-isopropylmalate synthase: B2G69_20905.
  alpha-Isopropylmalate => (2R,3S)-3-Isopropylmalate. (2R,3S)-3-Isopropylmalate <=> alpha-Isopropylmalate (R10170, EC 4.2.1.33). Catalysed by 3-isopropylmalate/(R)-2-methylmalate dehydratase large subunit: B2G69_03715; 3-isopropylmalate/(R)-2-methylmalate dehydratase small subunit: B2G69_08735.
  (2R,3S)-3-Isopropylmalate => 4-Methyl-2-oxopentanoate. (2R,3S)-3-Isopropylmalate + NAD+ <=> 4-Methyl-2-oxopentanoate + CO2 + NADH + H+ (R10052, EC 1.1.1.85). Catalysed by 3-isopropylmalate dehydrogenase: B2G69_20055.
  L-Aspartate <=> Oxaloacetate. L-Aspartate + 2-Oxoglutarate <=> Oxaloacetate + L-Glutamate (R00355, EC 2.6.1.1). Catalysed by aspartate aminotransferase: B2G69_17805.
  L-Aspartate => L-Asparagine. ATP + L-Aspartate + L-Glutamine + H2O <=> AMP + Diphosphate + L-Asparagine + L-Glutamate (R00578, EC 6.3.5.4). Catalysed by asparagine synthase (glutamine-hydrolysing): B2G69_06665.
  L-Glutamate => L-Glutamine. ATP + L-Glutamate + Ammonia <=> ADP + Orthophosphate + L-Glutamine (R00253, EC 6.3.1.2). Catalysed by glutamine synthetase: B2G69_00445, B2G69_19495, B2G69_19500.
  L-Glutamine => L-Glutamate. 2 L-Glutamate + NADP+ <=> L-Glutamine + 2-Oxoglutarate + NADPH + H+ (R00114, EC 1.4.1.13). Catalysed by glutamate synthase (NADPH) large chain: B2G69_23885; glutamate synthase (NADPH) small chain: gltD (B2G69_23890).
  L-Threonine <=> Glycine. L-Threonine <=> Glycine + Acetaldehyde (R00751, EC 4.1.2.48). Catalysed by threonine aldolase: B2G69_05225, B2G69_23165.
  L-Serine => Pyruvate. L-Serine <=> Pyruvate + Ammonia (R00220, EC 4.3.1.17, 4.3.1.19). Catalysed by L-serine dehydratase: B2G69_00515; threonine dehydratase: B2G69_22720.
  L-Ornithine => L-Proline. L-Ornithine <=> L-Proline + Ammonia (R00671, EC 4.3.1.12). Catalysed by ornithine cyclodeaminase: B2G69_21565.
  (S)-1-Pyrroline-5-carboxylate => L-Proline. L-Proline + NAD+ <=> (S)-1-Pyrroline-5-carboxylate + NADH + H+ (R01248, EC 1.5.1.2). Catalysed by pyrroline-5-carboxylate reductase: B2G69_00655.
  O-Phospho-L-serine => L-Cysteine. O-Phospho-L-serine + Hydrogen sulfide <=> L-Cysteine + Orthophosphate (R07274, EC 2.5.1.47). Catalysed by cysteine synthase: B2G69_11850, B2G69_14580.
  L-Histidinol => L-Histidine. L-Histidinol + 2 NAD+ + H2O <=> L-Histidine + 2 NADH + 2 H+ (R01158, EC 1.1.1.23). Catalysed by histidinol dehydrogenase: B2G69_17385.
  L-Leucine <=> 4-Methyl-2-oxopentanoate. L-Leucine + 2-Oxoglutarate <=> 4-Methyl-2-oxopentanoate + L-Glutamate (R01090, EC 2.6.1.42). Catalysed by branched-chain amino acid aminotransferase: B2G69_01415, B2G69_04985, B2G69_20370.

Modules complete in this genome:
  Valine/isoleucine biosynthesis, pyruvate => valine / 2-oxobutanoate => isoleucine (M00019)
  Serine biosynthesis, glycerate-3P => serine (M00020)
  Cysteine biosynthesis, serine => cysteine (M00021)
  Shikimate pathway, phosphoenolpyruvate + erythrose-4P => chorismate (M00022)
  Tryptophan biosynthesis, chorismate => tryptophan (M00023)
  Histidine biosynthesis, PRPP => histidine (M00026)
  Ornithine biosynthesis, glutamate => ornithine (M00028)
  Citrate cycle, first carbon oxidation, oxaloacetate => 2-oxoglutarate (M00010)
  Glycolysis, core module involving three-carbon compounds (M00002)
  PRPP biosynthesis, ribose-5P => PRPP (M00005)
  Pentose phosphate pathway, non-oxidative phase, fructose-6P => ribose-5P (M00007)
  Proline biosynthesis, glutamate => proline (M00015)
  Lysine biosynthesis, succinyl-DAP pathway, aspartate => lysine (M00016)
  Methionine biosynthesis, aspartate => homoserine => methionine (M00017)
  Threonine biosynthesis, aspartate => homoserine => threonine (M00018)
  Isoleucine biosynthesis, threonine => 2-oxobutanoate => isoleucine (M00570)
  Leucine biosynthesis, 2-oxoisovalerate => 2-oxoisocaproate (M00432)
  Arginine biosynthesis, ornithine => arginine (M00844)
